AGORA2 Bacillus cereus Rock3 44: Pyrimidine synthesis
Organism: Bacillus cereus Rock3 44
23 reactions and 19 genes.

- 2 ATP + L-glutamine + Water + Bicarbonate => 2 ADP + Carbamoyl phosphate + L-glutamate + 2 proton + hydrogenphosphate in the cytosol. Carbamoyl-Phosphate Synthase (Glutamine-Hydrolysing) (EC 6.3.5.5), encoded by BCERE0022_RS15340 and BCERE0022_RS15335.
- L-aspartate + Carbamoyl phosphate => N-Carbamoyl-L-aspartate + proton + hydrogenphosphate in the cytosol. aspartate carbamoyltransferase (EC 2.1.3.2), encoded by BCERE0022_RS15325.
- (S)-dihydroorotate + Water <=> N-Carbamoyl-L-aspartate + proton in the cytosol. Dihydroorotase (EC 3.5.2.3), encoded by BCERE0022_RS15330.
- ATP + L-glutamine + Water + UTP => ADP + CTP + L-glutamate + 2 proton + hydrogenphosphate in the cytosol. CTP Synthase (Glutamine) (EC 6.3.4.2), encoded by BCERE0022_RS21640.
- (S)-dihydroorotate + Ubiquinone-8 => Orotate + Ubiquinol-8 in the cytosol. dihydoorotic acid dehydrogenase (quinone8) (EC 1.3.5.2), encoded by BCERE0022_RS15350 and BCERE0022_RS15345.
- Orotate + 5-Phospho-alpha-D-ribose 1-diphosphate => Orotidine 5-phosphate + Diphosphate in the cytosol. Orotidine-5-phosphate pyrophosphate phosphoribosyltransferase (EC 2.4.2.10), encoded by BCERE0022_RS15360.
- proton + Orotidine 5-phosphate => Carbon dioxide + UMP in the cytosol. Orotidine-5-Phosphate Decarboxylase (EC 4.1.1.23), encoded by BCERE0022_RS15355.
- (S)-dihydroorotate + Menaquinone 8 => Menaquinol 8 + Orotate in the cytosol. dihydroorotic acid (menaquinone-8) (EC 1.3.5.2), encoded by BCERE0022_RS15350 and BCERE0022_RS15345.
- ATP + Uridine => ADP + proton + UMP in the cytosol. Uridine Kinase (ATP:Uridine) (EC 2.7.1.213, 2.7.1.48), encoded by BCERE0022_RS17485 or (BCERE0022_RS07695 or BCERE0022_RS11655).
- Cytidine + dCTP => CMP + dCDP + proton in the cytosol. cytidine kinase (dCTP:Cytidine) (EC 2.7.1.48), encoded by BCERE0022_RS17485.
- Cytidine + dUTP => CMP + dUDP + proton in the cytosol. cytidine kinase (dUTP:Cytidine) (EC 2.7.1.48), encoded by BCERE0022_RS17485.
- Cytidine + dATP => CMP + dADP + proton in the cytosol. cytidine kinase (dATP:Cytidine) (EC 2.7.1.48), encoded by BCERE0022_RS17485.
- Cytidine + dGTP => CMP + dGDP + proton in the cytosol. cytidine kinase (dGTP:Cytidine) (EC 2.7.1.48), encoded by BCERE0022_RS17485.
- Cytidine + dTTP => CMP + dTDP + proton in the cytosol. cytidine kinase (dTTP:Cytidine) (EC 2.7.1.48), encoded by BCERE0022_RS17485.
- GTP + Uridine => GDP + proton + UMP in the cytosol. uridine kinase (GTP:Uridine) (EC 2.7.1.48), encoded by BCERE0022_RS17485 or (BCERE0022_RS07695 or BCERE0022_RS11655).
- ITP(3-) + Uridine => proton + IDP(3-) + UMP in the cytosol. uridine kinase (ITP:Uridine) (EC 2.7.1.48), encoded by BCERE0022_RS17485 or (BCERE0022_RS07695 or BCERE0022_RS11655).
- Uridine + UTP => proton + UDP + UMP in the cytosol. uridine kinase (UTP:Uridine) (EC 2.7.1.48), encoded by BCERE0022_RS17485.
- dCTP + Uridine => dCDP + proton + UMP in the cytosol. uridine kinase (dCTP:Uridine) (EC 2.7.1.48), encoded by BCERE0022_RS17485.
- dUTP + Uridine => dUDP + proton + UMP in the cytosol. uridine kinase (dUTP:Uridine) (EC 2.7.1.48), encoded by BCERE0022_RS17485.
- dATP + Uridine => dADP + proton + UMP in the cytosol. uridine kinase (dATP:Uridine) (EC 2.7.1.48), encoded by BCERE0022_RS17485.
- dGTP + Uridine => dGDP + proton + UMP in the cytosol. uridine kinase (dGTP:Uridine) (EC 2.7.1.48), encoded by BCERE0022_RS17485.
- dTTP + Uridine => dTDP + proton + UMP in the cytosol. uridine kinase (dTTP:Uridine) (EC 2.7.1.48), encoded by BCERE0022_RS17485.
- alpha-D-Ribose 5-phosphate + uracil <=> Water + Pseudouridine 5-phosphate in the cytosol. yUMP synthetase (EC 4.2.1.70), encoded by (BCERE0022_RS14345 and (BCERE0022_RS18260 or BCERE0022_RS00730 or BCERE0022_RS02050)) or (BCERE0022_RS18810 and unknown gene and BCERE0022_RS06200 and unknown genes and BCERE0022_RS15310).